SRR9222310.asm1 (Gibbons-Lab/2021_microbiome_course_data): Murein Biosynthesis
Organism: an organism or community that the file does not name
12 reactions and 9 genes.
The model file names no subsystems; reactions are grouped by the subsystem or pathway that their identifiers have in BiGG, VMH, KEGG or MetaCyc, so a group may be only a fragment of its pathway.

1. Murein D,D-carboxypeptidase (murein5p3p) (periplasm) (MDDCP5pp), EC 3.4.16.4
   H2O + Two linked disacharide pentapeptide and tripeptide murein units (uncrosslinked, middle of chain) => D-Alanine + Two linked disacharide tetrapeptide and tripeptide murein units (uncrosslinked, middle of chain)  (periplasm)
   Genes: k141_54_36 or k141_56_48 or k141_7_20 or k141_7_21

2. Murein L,D-carboxypeptidase (murein4p3p) (periplasm) (MLDCP2Bpp), EC 3.4.17.13
   H2O + Two linked disacharide tetrapeptide and tripeptide murein units (uncrosslinked, middle of chain) => D-Alanine + Two linked disacharide tripeptide murein units (uncrosslinked, middle of chain)  (periplasm)

3. Murein polymerizing transglycosylase (MPTG)
   2 Undecaprenyl-diphospho-N-acetylmuramoyl-(N-acetylglucosamine)-L-ala-D-glu-meso-2,6-diaminopimeloyl-D-ala-D-ala [cytosol] => 2 H+ [cytosol] + Two linked disacharide pentapeptide murein units (uncrosslinked, middle of chain) [periplasm] + 2 Undecaprenyl diphosphate [cytosol]
   Genes: k141_46_31 or k141_46_52 or k141_68_109 or (k141_46_31 and k141_68_109) or (k141_46_52 and k141_68_109) or (k141_67_17 and k141_68_109)

4. Murein crosslinking transpeptidase 1A:(A2pm->D-ala) (periplasm) (MCTP1App)
   Two linked disacharide pentapeptide murein units (uncrosslinked, middle of chain) => D-Alanine + Two disacharide linked murein units, pentapeptide crosslinked tetrapeptide (A2pm->D-ala) (middle of chain)  (periplasm)
   Genes: k141_46_31 or k141_46_52 or k141_54_15 or (k141_46_31 and k141_54_15)

5. Murein D,D-carboxypeptidase (murein5px4p) (periplasm) (MDDCP1pp), EC 3.4.16.4
   H2O + Two disacharide linked murein units, pentapeptide crosslinked tetrapeptide (A2pm->D-ala) (middle of chain) => D-Alanine + Two disacharide linked murein units, tetrapeptide corsslinked tetrapeptide (A2pm->D-ala) (middle of chain)  (periplasm)
   Genes: k141_54_36 or k141_56_48 or k141_7_20 or k141_7_21

6. Murein crosslinking transpeptidase 1B:(A2pm->A2pm) (periplasm) (MCTP1Bpp)
   Two linked disacharide pentapeptide murein units (uncrosslinked, middle of chain) => D-Alanyl-D-alanine + Two disacharide linked murein units, pentapeptide corsslinked tripeptide (A2pm->A2pm) (middle of chain)  (periplasm)
   Genes: k141_46_31 or k141_46_52

7. Murein D,D-carboxypeptidase (murein5p5p) (periplasm) (MDDCP3pp), EC 3.4.16.4
   H2O + Two linked disacharide pentapeptide murein units (uncrosslinked, middle of chain) => D-Alanine + Two linked disacharide pentapeptide and tetrapeptide murein units (uncrosslinked, middle of chain)  (periplasm)
   Genes: k141_54_36 or k141_56_48 or k141_7_20 or k141_7_21

8. Murein D,D-carboxypeptidase (murein5p4p) (periplasm) (MDDCP4pp), EC 3.4.16.4
   H2O + Two linked disacharide pentapeptide and tetrapeptide murein units (uncrosslinked, middle of chain) => D-Alanine + Two linked disacharide tetrapeptide murein units (uncrosslinked, middle of chain)  (periplasm)
   Genes: k141_54_36 or k141_56_48 or k141_7_20 or k141_7_21

9. Murein L,D-carboxypeptidase (murein4p4p) (periplasm) (MLDCP1Bpp), EC 3.4.17.13
   H2O + Two linked disacharide tetrapeptide murein units (uncrosslinked, middle of chain) => D-Alanine + Two linked disacharide tetrapeptide and tripeptide murein units (uncrosslinked, middle of chain)  (periplasm)

10. Murein polymerizing transglycosylase 2 (three linked units) (MPTG2)
   Two linked disacharide pentapeptide murein units (uncrosslinked, middle of chain) [periplasm] + Undecaprenyl-diphospho-N-acetylmuramoyl-(N-acetylglucosamine)-L-ala-D-glu-meso-2,6-diaminopimeloyl-D-ala-D-ala [cytosol] => H+ [cytosol] + Three linked disacharide pentapeptide murein units (uncrosslinked, middle of chain) [periplasm] + Undecaprenyl diphosphate [cytosol]
   Genes: k141_46_31 or k141_46_52 or k141_68_109 or (k141_46_31 and k141_68_109) or (k141_46_52 and k141_68_109) or (k141_67_17 and k141_68_109)

11. Murein crosslinking transpeptidase 1A:(A2pm->D-ala) (periplasm) (MCTP2App)
   Three linked disacharide pentapeptide murein units (uncrosslinked, middle of chain) => 2 D-Alanine + Three disacharide linked murein units (pentapeptide crosslinked tetrapeptide (A2pm->D-ala) tetrapeptide corsslinked tetrapeptide (A2pm->D-ala)) (middle of chain)  (periplasm)
   Genes: k141_46_31 or k141_46_52 or k141_54_15 or (k141_46_31 and k141_54_15)

12. Murein D,D-carboxypeptidase (murein5px4px4p) (periplasm) (MDDCP2pp), EC 3.4.16.4
   H2O + Three disacharide linked murein units (pentapeptide crosslinked tetrapeptide (A2pm->D-ala) tetrapeptide corsslinked tetrapeptide (A2pm->D-ala)) (middle of chain) => D-Alanine + Three disacharide linked murein units (tetrapeptide crosslinked tetrapeptide (A2pm->D-ala) & tetrapeptide corsslinked tetrapeptide (A2pm->D-ala)) (middle of chain)  (periplasm)
   Genes: k141_54_36 or k141_56_48 or k141_7_20 or k141_7_21